A KEGG organism pathway
Organism: Leptospira interrogans serovar Lai IPAV (Prokaryotes > Bacteria > Spirochaetota > Leptospira)
The steps and any description are KEGG's general ones. This genome's genes are matched to them by orthology.

## Genes
- LIF_A0832: sphingomyelinase

The pathway described above: Sphingolipid metabolism - Leptospira interrogans serovar Lai IPAV
KEGG pathway lie00600
Class: Metabolism > Lipid metabolism
